AGORA2 Staphylococcus aureus M0468: Reactions with no subsystem
Organism: Staphylococcus aureus M0468
15 reactions and 21 genes.

- ADP [cytosol] + 4 H+ [extracellular space] + phosphate [cytosol] => ATP [cytosol] + H2O [cytosol] + 3 H+ [cytosol]. ATP synthase (four protons for one ATP) (EC 3.6.3.14), encoded by U17_RS12245 and U17_RS12235 and U17_RS12225 and U17_RS12240 and unknown genes and U17_RS12230.
- 2 H+ [cytosol] + 0.5 O2 [cytosol] + Ubiquinol-8 [cytosol] => H2O [cytosol] + 2 H+ [extracellular space] + Ubiquinone-8 [cytosol]. cytochrome oxidase bd (ubiquinol-8: 2 protons) (EC 1.10.3.14), encoded by 1157032.3.524.peg or 1157032.3.525_19.peg.
- Hydrogen [cytosol] + 2 H+ [cytosol] + Ubiquinone-8 [cytosol] => 2 H+ [extracellular space] + Ubiquinol-8 [cytosol]. hydrogenase (ubiquinone-8: 2 protons) (EC 1.12.99.6), encoded by unknown gene and U17_RS06045 and unknown genes.
- H+ + NADH + Ubiquinone-8 => NAD+ + Ubiquinol-8 in the cytosol. NADH dehydrogenase (ubiquinone-8 ) (EC 1.6.5.3), encoded by (U17_RS05285 or U17_RS05270) or U17_RS17900.
- 2 H+ [cytosol] + Nitrate [cytosol] + Ubiquinol-8 [cytosol] => H2O [cytosol] + 2 H+ [extracellular space] + Nitrite [cytosol] + Ubiquinone-8 [cytosol]. Nitrate reductase (Ubiquinol-8) (EC 1.7.99.4), encoded by 1157032.3.1949_3.peg or 1157032.3.1950_4.peg or 1157032.3.1951_2.peg or 1157032.3.1952_1.peg.
- 5 H+ + 3 NADH + Nitrite => 2 H2O + 3 NAD+ + Ammonium in the cytosol. nitrite Reductase (NADH) (EC 1.7.1.15), encoded by 1157032.3.1954_52.peg or 1157032.3.1955_49.peg.
- 5 H+ + 3 NADPH + Nitrite => 2 H2O + 3 NADP+ + Ammonium in the cytosol. Nitrite reductase (NADP) (EC 1.7.1.4), encoded by 1157032.3.1954_52.peg or 1157032.3.1955_49.peg.
- 4 H+ [cytosol] + Menaquinol 8 [cytosol] + 0.5 O2 [cytosol] => H2O [cytosol] + 4 H+ [extracellular space] + Menaquinone 8 [cytosol]. Cytochrome oxidase, proton pump (Menaquinol) (EC 1.10.3.12), encoded by 1157032.3.497_10.peg or 1157032.3.498_9.peg or 1157032.3.499_11.peg or 1157032.3.500_12.peg.
- H+ + Menaquinone 8 + NADH => Menaquinol 8 + NAD+ in the cytosol. NADH dehydrogenase (menaquinone-8 & 0 protons) (EC 1.6.5.3), encoded by (U17_RS05285 or U17_RS05270) or U17_RS17900.
- 2 H+ [cytosol] + Menaquinol 8 [cytosol] + 0.5 O2 [cytosol] => H2O [cytosol] + 2 H+ [extracellular space] + Menaquinone 8 [cytosol]. cytochrome oxidase bd (menaquinol-8: 2 protons) (EC 1.10.3.12), encoded by 1157032.3.524.peg or 1157032.3.525_19.peg.
- 0.0079397 10-Formyltetrahydrofolate + 0.0079397 2-Demethylmenaquinone 8 + 0.0079397 5-Methyltetrahydrofolate + 0.0079397 acyl carrier protein + 0.0018061 Peptidoglycan polymer (n subunits) + 0.0079397 Adenosylcobalamin + 0.0018061 Anteisoheptadecanoyllipoteichoic acid (n=24), linked, unsubstituted + 0.0018061 Anteisoheptadecanoyllipoteichoic acid (n=24), linked, N-acetyl-D-glucosamine + 0.0018061 Anteisoheptadecanoyllipoteichoic acid (n=24), linked, D-alanine substituted + 0.0018061 Anteisoheptadecanoyllipoteichoic acid (n=24), linked, glucose substituted + 0.26756 L-alanine + 0.0079397 S-Adenosyl-L-methionine + 0.1934 L-arginine + 0.14833 L-asparagine + 0.14833 L-aspartate + 41.2914 ATP + 0.0079397 calcium(2+) + 0.0079397 Chloride + 0.0085871 cardiolipin (tetraoctadecanoyl, n-C18:0) + 0.0085871 cardiolipin (14-methyl-hexadecanoyl, anteiso-C17) + 0.0085871 cardiolipin (15-methyl-hexadecanoyl, iso-C17) + 0.0079397 CoA + 0.0079397 Co2+ + 0.026124 CTP + 0.0079397 Cu2+ + 0.056954 L-cysteine + 0.017901 dATP + 0.0089773 dCTP + 0.0089773 dGTP + DNA replication + 0.017901 dTTP + 0.0079397 FAD + 0.0079397 Fe2+ + 0.0079397 Fe3+ + 0.261 L-glutamine + 0.261 L-glutamate + 0.40933 Glycine + 0.0018061 glycerol teichoic acid (n=45), linked, unsubstituted + 0.0018061 glycerol teichoic acid (n=45), linked, D-ala substituted + 0.0018061 glycerol teichoic acid (n=45), linked, glucose substituted + 0.0079397 Reduced glutathione + 0.042403 GTP + 41.257 H+ + 0.081948 L-histidine + 0.0018061 Isoheptadecanoyllipoteichoic acid (n=24), linked, unsubstituted + 0.0018061 Isoheptadecanoyllipoteichoic acid (n=24), linked, N-acetyl-D-glucosamine + 0.0018061 Isoheptadecanoyllipoteichoic acid (n=24), linked, D-alanine substituted + 0.0018061 Isoheptadecanoyllipoteichoic acid (n=24), linked, glucose substituted + 0.27043 L-isoleucine + 0.0079397 potassium + 0.34746 L-leucine + 0.3237 L-lysine + 0.1135 L-methionine + 0.0079397 magnesium + 0.0079397 Mn2+ + 0.0079397 Menaquinone 8 + 0.0079397 NAD+ + 0.0079397 NADP+ + 0.0085871 phosphatidylethanolamine (dioctadecanoyl, n-C18:0) + 0.0085871 Phosphatidylethanolamine (14-methyl-hexadecanoyl, anteiso-C17) + 0.0085871 Phosphatidylethanolamine (15-methyl-hexadecanoyl, iso-C17) + 0.0085871 Phosphatidylglycerol (dioctadecanoyl, n-C18:0) + 0.0085871 Phosphatidylglycerol (14-methyl-hexadecanoyl, anteiso-C17) + 0.0085871 Phosphatidylglycerol (15-methyl-hexadecanoyl, iso-C17) + 0.17619 L-phenylalanine + 0.0079397 Protoheme + 0.16103 L-proline + Protein biosynthesis + 0.0079397 Putrescine + 0.0079397 Pyridoxal 5-phosphate + 0.0079397 Ubiquinone-8 + 0.0079397 Riboflavin + RNA transcription + 0.21675 L-serine + 0.0079397 Siroheme + 0.0079397 sulfate + 0.0079397 Spermidine + 0.0018061 Stearoyllipoteichoic acid (n=24), linked, unsubstituted + 0.0018061 Stearoyllipoteichoic acid (n=24), linked, N-acetyl-D-glucosamine + 0.0018061 Stearoyllipoteichoic acid (n=24), linked, D-alanine substituted + 0.0018061 Stearoyllipoteichoic acid (n=24), linked, glucose substituted + 0.0018061 minor teichoic acid (acetylgalactosamine glucose phosphate, n=30) + 0.001806 teichuronic acid (GlcA + GalNac, 45 repeating unit) + 0.0079397 5,6,7,8-Tetrahydrofolate + 0.0079397 Thiamine diphosphate + 0.18684 L-threonine + 0.054496 L-tryptophan + 0.11104 L-tyrosine + 0.0018061 Undecaprenyl diphosphate + 0.001806 UDP-D-glucuronate + 0.028225 UTP + 0.30772 L-valine + 0.0079397 Zinc => 0.0072242 Peptidoglycan polymer (n-1 subunits) + 41.257 ADP + 0.0079397 apoprotein + Produced biomass + 0.0079397 Cobinamide + 0.0079397 5,6-Dimethylbenzimidazole + 45.354 H2O + 41.2491 phosphate + 0.1849 Diphosphate in the cytosol. bio1, no gene assigned.
- 2 H+ [cytosol] + Menaquinol 8 [cytosol] + Nitrate [cytosol] => H2O [cytosol] + 2 H+ [extracellular space] + Menaquinone 8 [cytosol] + Nitrite [cytosol]. Nitrate reductase (Menaquinol-8) (EC 1.7.99.4), encoded by 1157032.3.1949_3.peg or 1157032.3.1950_4.peg or 1157032.3.1951_2.peg or 1157032.3.1952_1.peg.
- H+ + Menaquinol 8 + Trimethylamine N-oxide => H2O + Menaquinone 8 + trimethylamine in the cytosol. Trimethylamine N-oxide reductase (menaquinol 8) (EC 1.6.6.9), no gene assigned.
- 2-Demethylmenaquinone 8 + H+ + NADH => 2-Demethylmenaquinol 8 + NAD+ in the cytosol. NADH dehydrogenase (demethylmenaquinone-8 & 0 protons) (EC 1.6.5.3), encoded by (U17_RS05285 or U17_RS05270) or U17_RS17900.
- 2-Demethylmenaquinol 8 + H+ + Trimethylamine N-oxide => 2-Demethylmenaquinone 8 + H2O + trimethylamine in the cytosol. Trimethylamine N-oxide reductase (demethylmenaquinol 8) (EC 1.6.6.9), no gene assigned.

Genes: U17_RS12245, U17_RS12235, U17_RS12225, U17_RS12240, U17_RS12230, 1157032.3.497_10.peg, 1157032.3.498_9.peg, 1157032.3.499_11.peg, 1157032.3.500_12.peg, 1157032.3.524.peg, 1157032.3.525_19.peg, U17_RS06045, U17_RS05285, U17_RS05270, U17_RS17900, 1157032.3.1949_3.peg, 1157032.3.1950_4.peg, 1157032.3.1951_2.peg, 1157032.3.1952_1.peg, 1157032.3.1954_52.peg, 1157032.3.1955_49.peg